KBase model GCF_000007705.1: Methane metabolism
Organism: Chromobacterium violaceum ATCC 12472
3 reactions and 3 genes.
The model file names no subsystems; reactions are grouped by the subsystem or pathway that their identifiers have in BiGG, VMH, KEGG or MetaCyc, so a group may be only a fragment of its pathway.

- ATP + D-fructose-6-phosphate <-> ADP + H+ + D-fructose-1,6-bisphosphate in the cytosol. ATP:D-fructose-6-phosphate 1-phosphotransferase (EC 2.7.1.11), encoded by CV_RS08555.
- H2O + D-fructose-1,6-bisphosphate -> Phosphate + D-fructose-6-phosphate in the cytosol. D-Fructose-1,6-bisphosphate 1-phosphohydrolase (EC 3.1.3.11), encoded by CV_RS11860.
- D-fructose-1,6-bisphosphate <-> Glycerone-phosphate + Glyceraldehyde3-phosphate in the cytosol. D-fructose-1,6-bisphosphate D-glyceraldehyde-3-phosphate-lyase (glycerone-phosphate-forming) (EC 4.1.2.13), encoded by fba [CV_RS00860].

Genes: CV_RS08555, CV_RS11860, fba